De Novo Triacylglycerol Biosynthesis TG(22:0/16:0/i-19:0) (SMP0036116, PW037018)

Organism: Homo sapiens
Category: Metabolic

Description:
A triglyceride (TG, triacylglycerol, TAG, or triacylglyceride) is an ester derived from glycerol and three fatty acids. Triglycerides are the main constituents of body fat in humans and other animals, as well as vegetable fat. They are also present in the blood to enable the bidirectional transference of adipose fat and blood glucose from the liver, and are a major component of human skin oils. (Wikipedia) De novo biosynthesis of triglycerides is also known as the phosphatidic acid pathway, and it is mainly associated with the liver and adipose tissue. All membrane-localized enzymes are coloured dark green in the image. First, dihydroxyacetone phosphate (or glycerone phosphate) from glycolysis is used by the cytosolic enzyme glycerol-3-phosphate dehydrogenase [NAD(+)] to synthesize sn-glycerol 3-phosphate. Second, the mitochondrial outer membrane enzyme glycerol-3-phosphate acyltransferase esterifies an acyl-group to the sn-1 position of sn-glycerol 3-phosphate to form 1-acyl-sn-glycerol 3-phosphate (lysophosphatidic acid or LPA). The next three steps are localized to the endoplasmic reticulum membrane. The enzyme 1-acyl-sn-glycerol-3-phosphate acyltransferase converts LPA into phosphatidic acid (1,2-diacyl-sn-glycerol 3-phosphate) by esterifying an acyl-group to the sn-2 position of the glycerol backbone. Next, magnesium-dependent phosphatidate phosphatase catalyzes the conversion of phosphatidic acid into diacylglycerol. Last, the enzyme diacylglycerol O-acyltransferase synthesizes triacylglycerol from diacylglycerol and a fatty acyl-CoA.

Reactions and transport:
1. NADH + Dihydroxyacetone phosphate + Hydrogen Ion => NAD + Glycerol 3-phosphate; catalysed by Glycerol-3-phosphate dehydrogenase [NAD(+)], cytoplasmic (GPD1)
2. Docosanoyl-CoA + Glycerol 3-phosphate => Coenzyme A + LPA(22:0/0:0); catalysed by Glycerol-3-phosphate acyltransferase 1, mitochondrial (GPAM)
3. Palmityl-CoA + LPA(22:0/0:0) => Coenzyme A + PA(22:0/16:0); catalysed by 1-acyl-sn-glycerol-3-phosphate acyltransferase alpha (AGPAT1)
4. Water + PA(22:0/16:0) => DG(22:0/16:0/0:0) + Phosphate; catalysed by Phosphatidate phosphatase LPIN1 (LPIN1)
5. DG(22:0/16:0/0:0) + Isononadecanoyl-CoA => Coenzyme A + TG(22:0/16:0/i-19:0); catalysed by Diacylglycerol O-acyltransferase 1 (DGAT1)

Linked pathways:
Glycolysis via Dihydroxyacetone phosphate

Proteins:
Glycerol-3-phosphate acyltransferase 1, mitochondrial (GPAM, Q9HCL2); Glycerol-3-phosphate dehydrogenase [NAD(+)], cytoplasmic (GPD1, P21695); 1-acyl-sn-glycerol-3-phosphate acyltransferase alpha (AGPAT1, Q99943); Diacylglycerol O-acyltransferase 1 (DGAT1, O75907); Phosphatidate phosphatase LPIN1 (LPIN1, Q14693)

Metabolites:
Coenzyme A; DG(22:0/16:0/0:0); Dihydroxyacetone phosphate; Docosanoyl-CoA; Glycerol 3-phosphate; Hydrogen Ion; Isononadecanoyl-CoA; LPA(22:0/0:0); NAD; NADH; PA(22:0/16:0); Palmityl-CoA; Phosphate; TG(22:0/16:0/i-19:0); Water

References:
PMID 18238778, PMID 21873652, PMID 16214399, PMID 8944226, PMID 24549054, PMID 7772607, PMID 14702039, PMID 17974005